# De Novo Triacylglycerol Biosynthesis TG(18:0/18:4(6Z,9Z,12Z,15Z)/22:2(13Z,16Z)) (SMP0074688, PW075704)

Organism: Bos taurus
Category: Metabolic

## Description
A triglyceride (TG, triacylglycerol, TAG, or triacylglyceride) is an ester derived from glycerol and three fatty acids. Triglycerides are the main constituents of body fat in humans and other animals, as well as vegetable fat. They are also present in the blood to enable the bidirectional transference of adipose fat and blood glucose from the liver, and are a major component of human skin oils (Wikipedia). De novo biosynthesis of triglycerides is also known as the phosphatidic acid pathway, and it is mainly associated with the liver and adipose tissue. All membrane-localized enzymes are coloured dark green in the image. First, dihydroxyacetone phosphate (or glycerone phosphate) from glycolysis is used by the cytosolic enzyme glycerol-3-phosphate dehydrogenase [NAD(+)] to synthesize sn-glycerol 3-phosphate. Second, the mitochondrial outer membrane enzyme glycerol-3-phosphate acyltransferase esterifies an acyl-group to the sn-1 position of sn-glycerol 3-phosphate to form 1-acyl-sn-glycerol 3-phosphate (lysophosphatidic acid or LPA). The next three steps are localized to the endoplasmic reticulum membrane. The enzyme 1-acyl-sn-glycerol-3-phosphate acyltransferase converts LPA into phosphatidic acid (1,2-diacyl-sn-glycerol 3-phosphate) by esterifying an acyl-group to the sn-2 position of the glycerol backbone. Next, magnesium-dependent phosphatidate phosphatase catalyzes the conversion of phosphatidic acid into diacylglycerol. Last, the enzyme diacylglycerol O-acyltransferase synthesizes triacylglycerol from diacylglycerol and a fatty acyl-CoA.

## Proteins
Glycerol-3-phosphate dehydrogenase [NAD(+)], cytoplasmic (GPD1, Q5EA88); Dihydroxyacetone phosphate acyltransferase (GNPAT, A4IF87); Lipin 1 (LPIN1, E1BPE8); Diacylglycerol O-acyltransferase 1 (DGAT1, Q8MK44); 1-acyl-sn-glycerol-3-phosphate acyltransferase alpha (AGPAT1, Q95JH2)

## Metabolites
Coenzyme A; DG(18:0/18:4(6Z,9Z,12Z,15Z)/0:0); Dihydroxyacetone phosphate; Docosadienoyl-CoA; Glycerol 3-phosphate; Hydrogen Ion; LPA(18:0/0:0); NAD; NADH; PA(18:0/18:4(6Z,9Z,12Z,15Z)); Phosphate; Stearidonoyl-CoA; Stearoyl-CoA; TG(18:0/18:4(6Z,9Z,12Z,15Z)/22:2(13Z,16Z)); Water

## Steps
1. NADH + Dihydroxyacetone phosphate + Hydrogen Ion => NAD + Glycerol 3-phosphate; enzyme: Glycerol-3-phosphate dehydrogenase [NAD(+)], cytoplasmic (GPD1)
2. Stearoyl-CoA + Glycerol 3-phosphate => Coenzyme A + LPA(18:0/0:0); enzyme: Dihydroxyacetone phosphate acyltransferase (GNPAT)
3. Transport: LPA(18:0/0:0) [Mitochondrial Outer Membrane] => LPA(18:0/0:0) [Endoplasmic Reticulum Membrane]
4. LPA(18:0/0:0) + Stearidonoyl-CoA => Coenzyme A + PA(18:0/18:4(6Z,9Z,12Z,15Z)); enzyme: 1-acyl-sn-glycerol-3-phosphate acyltransferase alpha (AGPAT1)
5. Water + PA(18:0/18:4(6Z,9Z,12Z,15Z)) => DG(18:0/18:4(6Z,9Z,12Z,15Z)/0:0) + Phosphate; enzyme: Lipin 1 (LPIN1)
6. Docosadienoyl-CoA + DG(18:0/18:4(6Z,9Z,12Z,15Z)/0:0) => Coenzyme A + TG(18:0/18:4(6Z,9Z,12Z,15Z)/22:2(13Z,16Z)); enzyme: Diacylglycerol O-acyltransferase 1 (DGAT1)

## Linked pathways
Glycolysis via Dihydroxyacetone phosphate